AGORA2 Escherichia coli O121 H19 str MT 2: Plant polysaccharide degradation
Organism: Escherichia coli O121 H19 str MT 2
3 reactions and 1 gene.

reaction | equation | compartment | EC | gene rule | PMID
a-galactosidase (melibiose) | H2O + Melibiose -> D-Galactose + D-glucose | cytosol | 3.2.1.22 | KES_RS0110385 | -
a-galactosidase (stachyose) | H2O + Stachyose <-> D-Galactose + Raffinose | cytosol | 3.2.1.22 | KES_RS0110385 | -
Raffinose galactohydrolase | H2O + Raffinose -> D-Galactose + Sucrose | cytosol | 3.2.1.22 | KES_RS0110385 | -